SRR9275506.asm1 (Gibbons-Lab/2021_microbiome_course_data): Murein Recycling
Organism: an organism or community that the file does not name
22 reactions and 9 genes.
The model file names no subsystems; reactions are grouped by the subsystem or pathway that their identifiers have in BiGG, VMH, KEGG or MetaCyc, so a group may be only a fragment of its pathway.

1. D-alanine-D-alanine dipeptidase, EC 3.4.13.22
   D-Alanyl-D-alanine + H2O -> 2 D-Alanine  (cytosol)
   Genes: k141_56_15

2. L-alanyl-gamma-L-glutamate peptidase, EC 3.4.13.18
   L-alanine-L-glutamate + H2O -> L-Alanine + L-Glutamate  (cytosol)

3. Murein D,D-endopeptidase (murein3px4p) (periplasm)
   H2O + Two disacharide linked murein units, tripeptide crosslinked tetrapeptide (A2pm->D-ala) (middle of chain) -> Two linked disacharide tetrapeptide and tripeptide murein units (uncrosslinked, middle of chain)  (periplasm)

4. Murein lytic transglycosylase (murein4p3p) (periplasm)
   Two linked disacharide tetrapeptide and tripeptide murein units (uncrosslinked, middle of chain) -> N-Acetyl-D-glucosamine(anhydrous)N-Acetylmuramyl-tripeptide + N-Acetyl-D-glucosamine(anhydrous)N-Acetylmuramyl-tetrapeptide  (periplasm)

5. N-Acetyl-D-glucosamine(anhydrous)N-Acetylmuramyl-tripeptide amidase (periplasm)
   N-Acetyl-D-glucosamine(anhydrous)N-Acetylmuramyl-tripeptide + H2O -> L-alanine-D-glutamate-meso-2,6-diaminoheptanedioate + N-Acetyl-D-glucosamine(anhydrous)N-Acetylmuramic acid  (periplasm)

6. Tripeptide (LalaDgluMdap) transport via ABC system (periplasm)
   L-alanine-D-glutamate-meso-2,6-diaminoheptanedioate [periplasm] + ATP [cytosol] + H2O [cytosol] -> L-alanine-D-glutamate-meso-2,6-diaminoheptanedioate [cytosol] + ADP [cytosol] + H+ [cytosol] + Phosphate [cytosol]
   Genes: k141_35_117 or (k141_35_117 and k141_35_148 and k141_56_313) or (k141_35_117 and k141_56_312 and k141_56_313) or (k141_35_148 and k141_35_150 and k141_56_313) or (k141_35_148 and k141_56_313 and k141_56_315)

7. UDP-N-acetylmuramate:L-alanyl-gamma-D-glutamyl-meso-diaminopimelate ligase
   L-alanine-D-glutamate-meso-2,6-diaminoheptanedioate + ATP + UDP-N-acetylmuramate -> ADP + H+ + Phosphate + UDP-N-acetylmuramoyl-L-alanyl-D-gamma-glutamyl-meso-2,6-diaminopimelate  (cytosol)
   Genes: k141_35_109

8. GlcNAc-anhMurNAc transport in via proton symport (periplasm)
   N-Acetyl-D-glucosamine(anhydrous)N-Acetylmuramic acid [periplasm] + H+ [periplasm] -> N-Acetyl-D-glucosamine(anhydrous)N-Acetylmuramic acid [cytosol] + H+ [cytosol]

9. N-Acetyl-D-glucosamine(anhydrous)N-Acetylmuramyl beta -1,4-N-acetylglucosaminidase
   N-Acetyl-D-glucosamine(anhydrous)N-Acetylmuramic acid + H2O -> N-Acetyl-D-glucosamine + 1,6-anhydrous-N-Acetylmuramate  (cytosol)
   Genes: k141_46_30

10. N-acetylglucosamine kinase, EC 2.7.1.59
   N-Acetyl-D-glucosamine + ATP -> N-Acetyl-D-glucosamine 6-phosphate + ADP + H+  (cytosol)

11. 1,6-anhydrous-N-Acetylmuramate kinase
   1,6-anhydrous-N-Acetylmuramate + ATP + H2O -> N-acetylmuramate 6-phosphate + ADP + H+  (cytosol)

12. GlcNAc-anhMurNAc tripeptide transport in via proton symport (periplasm)
   N-Acetyl-D-glucosamine(anhydrous)N-Acetylmuramyl-tripeptide [periplasm] + H+ [periplasm] -> N-Acetyl-D-glucosamine(anhydrous)N-Acetylmuramyl-tripeptide [cytosol] + H+ [cytosol]

13. N-Acetyl-D-glucosamine(anhydrous)N-Acetylmuramyl-tripeptide beta -1,4-N-acetylglucosaminidase
   N-Acetyl-D-glucosamine(anhydrous)N-Acetylmuramyl-tripeptide + H2O -> N-Acetyl-D-glucosamine + 1,6-anhydrous-N-Acetylmuramyl-tripeptide  (cytosol)
   Genes: k141_46_30

14. Anhydrous-N-Acetylmuramyl-tripeptide amidase
   1,6-anhydrous-N-Acetylmuramyl-tripeptide + H2O -> L-alanine-D-glutamate-meso-2,6-diaminoheptanedioate + 1,6-anhydrous-N-Acetylmuramate  (cytosol)

15. N-Acetyl-D-glucosamine(anhydrous)N-Acetylmuramyl-tetrapeptide amidase (periplasm)
   N-Acetyl-D-glucosamine(anhydrous)N-Acetylmuramyl-tetrapeptide + H2O -> L-alanine-D-glutamate-meso-2,6-diaminoheptanedioate-D-alanine + N-Acetyl-D-glucosamine(anhydrous)N-Acetylmuramic acid  (periplasm)

16. Tetrapeptide (LalaDgluMdapDala) transport via ABC system (periplasm)
   L-alanine-D-glutamate-meso-2,6-diaminoheptanedioate-D-alanine [periplasm] + ATP [cytosol] + H2O [cytosol] -> L-alanine-D-glutamate-meso-2,6-diaminoheptanedioate-D-alanine [cytosol] + ADP [cytosol] + H+ [cytosol] + Phosphate [cytosol]
   Genes: k141_35_117 or (k141_35_117 and k141_35_148 and k141_56_313) or (k141_35_117 and k141_56_312 and k141_56_313) or (k141_35_148 and k141_35_150 and k141_56_313) or (k141_35_148 and k141_56_313 and k141_56_315)

17. UDP-N-acetylmuramate:L-alanyl-gamma-D-glutamyl-meso-diaminopimelate-D-alanine ligase
   L-alanine-D-glutamate-meso-2,6-diaminoheptanedioate-D-alanine + ATP + UDP-N-acetylmuramate -> ADP + H+ + Phosphate + UDP-N-acetylmuramoyl-L-alanyl-D-gamma-glutamyl-meso-2,6-diaminopimelate-D-alanine  (cytosol)
   Genes: k141_35_109

18. UDP-N-acetylmuramoyl-L-alanyl-D-gamma-glutamyl-meso-2,6-diaminopimelate-D-alanine L,D-carboxypeptidase
   H2O + UDP-N-acetylmuramoyl-L-alanyl-D-gamma-glutamyl-meso-2,6-diaminopimelate-D-alanine -> D-Alanine + UDP-N-acetylmuramoyl-L-alanyl-D-gamma-glutamyl-meso-2,6-diaminopimelate  (cytosol)

19. GlcNAc-anhMurNAc tetrapeptide transport in via proton symport (periplasm)
   N-Acetyl-D-glucosamine(anhydrous)N-Acetylmuramyl-tetrapeptide [periplasm] + H+ [periplasm] -> N-Acetyl-D-glucosamine(anhydrous)N-Acetylmuramyl-tetrapeptide [cytosol] + H+ [cytosol]

20. N-Acetyl-D-glucosamine(anhydrous)N-Acetylmuramyl-tetrapeptide beta -1,4-N-acetylglucosaminidase
   N-Acetyl-D-glucosamine(anhydrous)N-Acetylmuramyl-tetrapeptide + H2O -> N-Acetyl-D-glucosamine + 1,6-anhydrous-N-Acetylmuramyl-tetrapeptide  (cytosol)
   Genes: k141_46_30

21. Anhydrous-N-Acetylmuramyl-tetrapeptide amidase
   1,6-anhydrous-N-Acetylmuramyl-tetrapeptide + H2O -> L-alanine-D-glutamate-meso-2,6-diaminoheptanedioate-D-alanine + 1,6-anhydrous-N-Acetylmuramate  (cytosol)

22. Murein L,D-endopeptidase (murein5px3p) (periplasm)
   H2O + Two disacharide linked murein units, pentapeptide corsslinked tripeptide (A2pm->A2pm) (middle of chain) -> Two linked disacharide pentapeptide and tripeptide murein units (uncrosslinked, middle of chain)  (periplasm)